A KEGG organism pathway
Organism: Clostridium botulinum A ATCC 19397 (Prokaryotes > Bacteria > Clostridia > Clostridium)
Genes are placed on KEGG's reference pathway by orthology. The organism may not use every step.

Genes:
* secY (CLB_3517): preprotein translocase, SecY subunit [K03076]
* secE (CLB_3551): preprotein translocase, SecE subunit [K03073]
* secG (CLB_0272): preprotein translocase, SecG subunit [K03075]
* secD (CLB_3092): protein-export membrane protein SecD [K03072]
* secF (CLB_3091): protein-export membrane protein SecF [K03074]
* yajC (CLB_3096): preprotein translocase, YajC subunit [K03210]
* oxaA (CLB_3738): putative sporulation protein/membrane protein insertase, OxaA family [K03217]
* secA (CLB_0213): preprotein translocase, SecA subunit [K03070; EC 7.4.2.8]
* ffh (CLB_2313): signal recognition particle protein [K03106; EC 3.6.5.4]
* ftsY (CLB_2315): signal recognition particle-docking protein FtsY [K03110]
* arsA (CLB_0797): putative arsenite-transporting ATPase ArsA [K01551; EC 7.3.2.7, 7.3.-.-]
* lepB-1 (CLB_0615): signal peptidase I [K03100; EC 3.4.21.89]
* lepB-2 (CLB_2307): signal peptidase I [K03100; EC 3.4.21.89]
* lspA (CLB_1500): signal peptidase II [K03101; EC 3.4.23.36]

Name of this pathway: Protein export - Clostridium botulinum A ATCC 19397
KEGG pathway cba03060
Class: Genetic Information Processing > Folding, sorting and degradation
